# Phenylalanine, tyrosine and tryptophan biosynthesis - Devosia sp. I507
KEGG pathway dei00400
Organism: Devosia sp. I507 (Prokaryotes > Bacteria > Alphaproteobacteria > Devosia)
The steps and any description are KEGG's general ones. This genome's genes are matched to them by orthology.
Class: Metabolism > Amino acid metabolism

## Shikimate pathway, phosphoenolpyruvate + erythrose-4P => chorismate (module M00022, complete in this genome)
1) Phosphoenolpyruvate + D-Erythrose 4-phosphate => 2-Dehydro-3-deoxy-D-arabino-heptonate 7-phosphate. Phosphoenolpyruvate + D-Erythrose 4-phosphate + H2O <=> 2-Dehydro-3-deoxy-D-arabino-heptonate 7-phosphate + Orthophosphate (R01826, EC 2.5.1.54). Catalysed by 3-deoxy-7-phosphoheptulonate synthase: C4375_01080, C4375_13530.
2) 2-Dehydro-3-deoxy-D-arabino-heptonate 7-phosphate => 3-Dehydroquinate. 2-Dehydro-3-deoxy-D-arabino-heptonate 7-phosphate <=> 3-Dehydroquinate + Orthophosphate (R03083, EC 4.2.3.4). Catalysed by 3-dehydroquinate synthase: C4375_09485.
3) 3-Dehydroquinate <=> 3-Dehydroshikimate. 3-Dehydroquinate <=> 3-Dehydroshikimate + H2O (R03084, EC 4.2.1.10). Catalysed by 3-dehydroquinate dehydratase II: aroQ (C4375_17375).
4) 3-Dehydroshikimate <=> Shikimate. Shikimate + NADP+ <=> 3-Dehydroshikimate + NADPH + H+ (R02413, EC 1.1.1.25). Catalysed by shikimate dehydrogenase: C4375_07955.
5) Shikimate => Shikimate 3-phosphate. ATP + Shikimate <=> ADP + Shikimate 3-phosphate (R02412, EC 2.7.1.71). Catalysed by shikimate kinase: C4375_09480.
6) Shikimate 3-phosphate <=> 5-O-(1-Carboxyvinyl)-3-phosphoshikimate. Phosphoenolpyruvate + Shikimate 3-phosphate <=> Orthophosphate + 5-O-(1-Carboxyvinyl)-3-phosphoshikimate (R03460, EC 2.5.1.19). Catalysed by 3-phosphoshikimate 1-carboxyvinyltransferase: aroA (C4375_18325).
7) 5-O-(1-Carboxyvinyl)-3-phosphoshikimate => Chorismate. 5-O-(1-Carboxyvinyl)-3-phosphoshikimate <=> Chorismate + Orthophosphate (R01714, EC 4.2.3.5). Catalysed by chorismate synthase: C4375_02455.

## Tryptophan biosynthesis, chorismate => tryptophan (module M00023, complete in this genome)
1) Chorismate => Anthranilate. Chorismate + Ammonia <=> Anthranilate + Pyruvate + H2O (R00985, EC 4.1.3.27). Catalysed by anthranilate synthase component I: trpE (C4375_17985); anthranilate synthase component II: C4375_17990. Alternatively: Chorismate + L-Glutamine <=> Anthranilate + Pyruvate + L-Glutamate (R00986, EC 4.1.3.27). Catalysed by anthranilate synthase component I: trpE; anthranilate synthase component II: C4375_17990.
2) Anthranilate <=> N-(5-Phospho-D-ribosyl)anthranilate. N-(5-Phospho-D-ribosyl)anthranilate + Diphosphate <=> Anthranilate + 5-Phospho-alpha-D-ribose 1-diphosphate (R01073, EC 2.4.2.18). Catalysed by anthranilate phosphoribosyltransferase: trpD (C4375_17995).
3) N-(5-Phospho-D-ribosyl)anthranilate <=> 1-(2-Carboxyphenylamino)-1-deoxy-D-ribulose 5-phosphate (R03509, EC 5.3.1.24). Catalysed by phosphoribosylanthranilate isomerase: C4375_07325.
4) 1-(2-Carboxyphenylamino)-1-deoxy-D-ribulose 5-phosphate <=> Indoleglycerol phosphate. 1-(2-Carboxyphenylamino)-1-deoxy-D-ribulose 5-phosphate <=> Indoleglycerol phosphate + CO2 + H2O (R03508, EC 4.1.1.48). Catalysed by indole-3-glycerol phosphate synthase: C4375_18000.
5) Indoleglycerol phosphate <=> L-Tryptophan. L-Serine + Indoleglycerol phosphate <=> L-Tryptophan + D-Glyceraldehyde 3-phosphate + H2O (R02722, EC 4.2.1.20). Catalysed by tryptophan synthase alpha chain: C4375_07335; tryptophan synthase beta chain: trpB (C4375_07330).

## Further reactions
  Prephenate => Phenylpyruvate. Prephenate <=> Phenylpyruvate + H2O + CO2 (R01373, EC 4.2.1.51). Catalysed by prephenate dehydratase: C4375_04415.
  Phenylpyruvate <=> L-Phenylalanine. L-Phenylalanine + 2-Oxoglutarate <=> Phenylpyruvate + L-Glutamate (R00694, EC 2.6.1.1, 2.6.1.9). Catalysed by aspartate aminotransferase: C4375_13750; aspartate aminotransferase: C4375_03325; histidinol-phosphate aminotransferase: C4375_09075, C4375_15060.
  Prephenate <=> 3-(4-Hydroxyphenyl)pyruvate. Prephenate + NAD+ <=> 3-(4-Hydroxyphenyl)pyruvate + CO2 + NADH + H+ (R01728, EC 1.3.1.12). Catalysed by cyclohexadieny/prephenate dehydrogenase: C4375_09080.
  3-(4-Hydroxyphenyl)pyruvate <=> L-Tyrosine. L-Tyrosine + 2-Oxoglutarate <=> 3-(4-Hydroxyphenyl)pyruvate + L-Glutamate (R00734, EC 2.6.1.1, 2.6.1.9). Catalysed by aspartate aminotransferase: C4375_13750; aspartate aminotransferase: C4375_03325; histidinol-phosphate aminotransferase: C4375_09075, C4375_15060.
  L-Arogenate => L-Tyrosine. L-Arogenate + NAD+ <=> L-Tyrosine + CO2 + NADH + H+ (R00732, EC 1.3.1.43). Catalysed by cyclohexadieny/prephenate dehydrogenase: C4375_09080.
  L-Arogenate => L-Phenylalanine. L-Arogenate <=> L-Phenylalanine + H2O + CO2 (R00691, EC 4.2.1.51). Catalysed by prephenate dehydratase: C4375_04415.
  Indoleglycerol phosphate <=> Indole. Indoleglycerol phosphate <=> Indole + D-Glyceraldehyde 3-phosphate (R02340, EC 4.2.1.20). Catalysed by tryptophan synthase alpha chain: C4375_07335; tryptophan synthase beta chain: trpB.
  Indole => L-Tryptophan. L-Serine + Indole <=> L-Tryptophan + H2O (R00674, EC 4.2.1.20). Catalysed by tryptophan synthase alpha chain: C4375_07335; tryptophan synthase beta chain: trpB.

## Modules complete in this genome
  Shikimate pathway, phosphoenolpyruvate + erythrose-4P => chorismate (M00022)
  Tryptophan biosynthesis, chorismate => tryptophan (M00023)
